Lactobacillus paracasei strain DSM 20207 (Tjmoutinho/Lactobacillus): Drug metabolism - cytochrome P450
Organism: Lacticaseibacillus paracasei
3 reactions and 2 genes.
The model file names no subsystems; reactions are grouped by the subsystem or pathway that their identifiers have in BiGG, VMH, KEGG or MetaCyc, so a group may be only a fragment of its pathway.

reaction | equation | compartment | EC | gene rule | PMID
rxn11838_c: 4-hydroxy-5-phenyltetrahydro-1,3-oxazin-2-one:NAD+ oxidoreductase | NAD + 4-Hydroxy-5-phenyltetrahydro-1,3-oxazin-2-one ⇌ NADH + H+ + 5-Phenyl-1,3-oxazinane-2,4-dione | cytosol | 1.1.1.1 | 1597_._16_._peg_._649 or 1597_._16_._peg_._712 | -
rxn11809_c: alcophosphamide:NAD+ oxidoreductase | NADH + H+ + Aldophosphamide ⇌ NAD + Alcophosphamide | cytosol | 1.1.1.1 | 1597_._16_._peg_._649 or 1597_._16_._peg_._712 | -
rxn11834_c: 2-phenyl-1,3-propanediol monocarbamate:NAD+ oxidoreductase | NAD + 2-Phenyl-1,3-propanediol monocarbamate ⇌ NADH + H+ + 3-Carbamoyl-2-phenylpropionaldehyde | cytosol | 1.1.1.1 | 1597_._16_._peg_._649 or 1597_._16_._peg_._712 | -